Cardiolipin Biosynthesis CL(i-19:0/10:0/i-19:0/10:0) (SMP0674171)

Organism: Pseudomonas aeruginosa (strain ATCC 15692 / PAO1 / 1C / PRS 101 / LMG 12228)
Category: Metabolite Pathway / Metabolic
Propagated by homology from SMP0641551

Summary:
Phospholipids are membrane components in E. coli. The major phospholipids of E. coli are phosphatidylethanolamine, phosphatidylglycerol, and cardiolipin. All phospholipids contain sn-glycerol-3-phosphate esterified with fatty acids at the sn-1 and sn-2 positions. The reaction starts from a glycerone phosphate (dihydroxyacetone phosphate) produced in glycolysis. The glycerone phosphate is transformed into an sn-glycerol 3-phosphate (glycerol 3 phosphate) by NADPH-driven glycerol-3-phosphate dehydrogenase. sn-Glycerol 3-phosphate is transformed to a 1-acyl-sn-glycerol 3-phosphate (lysophosphatidic acid). This can be achieved by an sn-glycerol-3-phosphate acyltransferase that interacts either with a long-chain acyl-CoA or with an acyl-[acp]. The 1-acyl-sn-glycerol 3-phosphate is transformed into a 1,2-diacyl-sn-glycerol 3-phosphate (phosphatidic acid) through a 1-acylglycerol-3-phosphate O-acyltransferase. This compound is then converted into a CPD-diacylglycerol through a CTP phosphatidate cytididyltransferase. CPD-diacylglycerol can be transformed either into an L-1-phosphatidylserine or an L-1-phosphatidylglycerol-phosphate through a phosphatidylserine synthase or a phosphatidylglycerophosphate synthase, respectively. The L-1-phosphatidylserine transforms into L-1-phosphatidylethanolamine through a phosphatidylserine decarboxylase. On the other hand, L-1-phosphatidylglycerol-phosphate gets transformed into an L-1-phosphatidyl-glycerol through a phosphatidylglycerophosphatase. These 2 products combine to produce a cardiolipin and an ethanolamine. The L-1 phosphatidyl-glycerol can also interact with cardiolipin synthase resulting in a glycerol and a cardiolipin.